Purine metabolism in Ligilactobacillus animalis KCTC 3501 = DSM 20602
Subsystem of Lactobacillus animalis KCTC 3501 = DSM 20602 (Tjmoutinho/Lactobacillus), a genome-scale metabolic model of Ligilactobacillus animalis KCTC 3501 = DSM 20602. It holds 54 reactions and 36 genes.
The model file names no subsystems; reactions are grouped by the subsystem or pathway that their identifiers have in BiGG, VMH, KEGG or MetaCyc, so a group may be only a fragment of its pathway.

1. ATP phosphohydrolase (protein-secreting), EC 3.6.1.15, 3.6.1.3, 3.6.1.5
   H2O + ATP -> ADP + Phosphate + H+  (cytosol)
   Genes: 930942_._11_._peg_._1250 or 930942_._11_._peg_._1744

2. guanosine-3',5'-bis(diphosphate) 3'-diphosphohydrolase, EC 3.1.7.2
   H2O + Guanosine 3',5'-bis(diphosphate) -> PPi + GDP  (cytosol)
   Genes: 930942_._11_._peg_._263

3. ATP:AMP phosphotransferase, EC 2.7.4.3
   ATP + AMP + H+ <-> 2 ADP  (cytosol)
   Genes: 930942_._11_._peg_._1032

4. 2'-Deoxyguanosine 5'-triphosphate:oxydized-thioredoxin 2'-oxidoreductase, EC 1.17.4.2
   GTP + trdrd -> H2O + dGTP + trdox  (cytosol)
   Genes: 930942_._11_._peg_._722

5. ATP:dGDP phosphotransferase, EC 2.7.4.6
   ATP + dGDP <-> ADP + dGTP  (cytosol)
   Genes: 930942_._11_._peg_._1711

6. ATP:deoxyguanosine 5'-phosphotransferase, EC 2.7.1.113
   ATP + Deoxyguanosine <-> ADP + H+ + dGMP  (cytosol)
   Genes: ((930942_._11_._peg_._580 or 930942_._11_._peg_._694) and (930942_._11_._peg_._580 or 930942_._11_._peg_._694)) or (930942_._11_._peg_._580 or 930942_._11_._peg_._694)

7. ATP:(d)GMP phosphotransferase, EC 2.7.4.12, 2.7.4.8
   ATP + H+ + dGMP <-> ADP + dGDP  (cytosol)
   Genes: 930942_._11_._peg_._313 or 930942_._11_._peg_._313

8. Adenosine ribohydrolase, EC 3.2.2.1, 3.2.2.7, 3.2.2.8
   H2O + Adenosine <-> D-Ribose + Adenine  (cytosol)
   Genes: 930942_._11_._peg_._268

9. Xanthosine ribohydrolase, EC 3.2.2.1, 3.2.2.8
   H2O + Xanthosine <-> D-Ribose + XAN  (cytosol)
   Genes: 930942_._11_._peg_._268

10. Inosine ribohydrolase, EC 3.2.2.1, 3.2.2.2, 3.2.2.8
   H2O + Inosine <-> D-Ribose + HYXN  (cytosol)
   Genes: 930942_._11_._peg_._268

11. Guanosine ribohydrolase, EC 3.2.2.1, 3.2.2.8
   H2O + Guanosine <-> D-Ribose + Guanine  (cytosol)
   Genes: 930942_._11_._peg_._268

12. guanosine:phosphate alpha-D-ribosyltransferase, EC 2.4.2.1, 2.4.2.15
   Phosphate + Guanosine <-> Guanine + Ribose 1-phosphate  (cytosol)
   Genes: 930942_._11_._peg_._81

13. GMP:diphosphate 5-phospho-alpha-D-ribosyltransferase, EC 2.4.2.22, 2.4.2.7, 2.4.2.8
   PRPP + Guanine -> PPi + H+ + GMP  (cytosol)
   Genes: 930942_._11_._peg_._1685

14. inosine-5'-phosphate:NADP+ oxidoreductase (aminating), EC 1.6.6.8, 1.7.1.7
   NADPH + 2 H+ + GMP -> NADP + NH3 + IMP  (cytosol)
   Genes: 930942_._11_._peg_._707

15. IMP:L-aspartate ligase (GDP-forming), EC 6.3.4.4
   GTP + L-Aspartate + IMP -> Phosphate + GDP + 2 H+ + Adenylosuccinate  (cytosol)
   Genes: 930942_._11_._peg_._615

16. N6-(1,2-dicarboxyethyl)AMP AMP-lyase (fumarate-forming), EC 4.3.2.2
   Adenylosuccinate <-> AMP + Fumarate  (cytosol)
   Genes: 930942_._11_._peg_._690 or 930942_._11_._peg_._690

17. 1-(5'-Phosphoribosyl)-5-amino-4-(N-succinocarboxamide)-imidazole AMP-lyase, EC 4.3.2.2
   SAICAR <-> H+ + Fumarate + AICAR  (cytosol)
   Genes: 930942_._11_._peg_._690 or 930942_._11_._peg_._690

18. 10-Formyltetrahydrofolate:5'-phosphoribosyl-5-amino-4-imidazolecarboxamide formyltransferase, EC 2.1.2.3
   10-Formyltetrahydrofolate + AICAR <-> Tetrahydrofolate + FAICAR  (cytosol)
   Genes: 930942_._11_._peg_._678 and 930942_._11_._peg_._678

19. 10-Formyltetrahydrofolate:5'-phosphoribosylglycinamide formyltransferase, EC 2.1.2.2
   10-Formyltetrahydrofolate + GAR <-> H+ + Tetrahydrofolate + N-Formyl-GAR  (cytosol)
   Genes: 930942_._11_._peg_._679 or 930942_._11_._peg_._679

20. 5'-Phosphoribosylformylglycinamide:L-glutamine amido-ligase (ADP-forming), EC 6.3.5.3
   H2O + ATP + L-Glutamine + N-Formyl-GAR -> ADP + Phosphate + L-Glutamate + H+ + 5'-Phosphoribosylformylglycinamidine  (cytosol)
   Genes: 930942_._11_._peg_._682 and 930942_._11_._peg_._683 and 930942_._11_._peg_._684

21. 2-(Formamido)-N1-(5-phosphoribosyl)acetamidine cyclo-ligase (ADP-forming), EC 6.3.3.1
   ATP + 5'-Phosphoribosylformylglycinamidine <-> ADP + Phosphate + H+ + AIR  (cytosol)
   Genes: 930942_._11_._peg_._680 or 930942_._11_._peg_._680

22. IMP 1,2-hydrolase (decyclizing), EC 2.1.2.3, 3.5.4.10
   H2O + IMP <-> FAICAR  (cytosol)
   Genes: 930942_._11_._peg_._678 and 930942_._11_._peg_._678

23. IMP:NAD+ oxidoreductase, EC 1.1.1.205
   H2O + NAD + IMP <-> NADH + H+ + XMP  (cytosol)
   Genes: 930942_._11_._peg_._388

24. Xanthosine-5'-phosphate:L-glutamine amido-ligase (AMP-forming), EC 6.3.5.2
   H2O + ATP + L-Glutamine + XMP -> PPi + AMP + L-Glutamate + 3 H+ + GMP  (cytosol)

25. ATP:GMP phosphotransferase, EC 2.7.4.8
   ATP + H+ + GMP <-> ADP + GDP  (cytosol)
   Genes: 930942_._11_._peg_._313 or 930942_._11_._peg_._313

26. Deoxyguanosine:orthophosphate ribosyltransferase, EC 2.4.2.1, 2.4.2.4
   Phosphate + Deoxyguanosine <-> Guanine + deoxyribose-1-phosphate  (cytosol)
   Genes: 930942_._11_._peg_._81

27. Guanine aminohydrolase, EC 3.5.4.3
   H2O + H+ + Guanine <-> NH3 + XAN  (cytosol)
   Genes: 930942_._11_._peg_._489

28. XMP:pyrophosphate phosphoribosyltransferase, EC 2.4.2.22, 2.4.2.8
   PRPP + XAN -> PPi + H+ + XMP  (cytosol)
   Genes: 930942_._11_._peg_._1685 or 930942_._11_._peg_._875

29. Xanthosine:orthophosphate ribosyltransferase, EC 2.4.2.-, 2.4.2.1
   Phosphate + Xanthosine <-> XAN + Ribose 1-phosphate  (cytosol)
   Genes: 930942_._11_._peg_._81

30. inosine:phosphate alpha-D-ribosyltransferase, EC 2.4.2.1, 2.4.2.15
   Phosphate + Inosine <-> HYXN + Ribose 1-phosphate  (cytosol)
   Genes: 930942_._11_._peg_._81

31. IMP:diphosphate phospho-D-ribosyltransferase, EC 2.4.2.8
   PRPP + HYXN -> PPi + H+ + IMP  (cytosol)
   Genes: 930942_._11_._peg_._1685

32. Deoxyinosine:orthophosphate ribosyltransferase, EC 2.4.2.1, 2.4.2.4
   Phosphate + Deoxyinosine <-> HYXN + deoxyribose-1-phosphate  (cytosol)
   Genes: 930942_._11_._peg_._81

33. Deoxyadenosine:orthophosphate ribosyltransferase, EC 2.4.2.1
   Phosphate + Deoxyadenosine <-> Adenine + deoxyribose-1-phosphate  (cytosol)
   Genes: 930942_._11_._peg_._81

34. AMP:diphosphate phospho-D-ribosyltransferase, EC 2.4.2.7, 2.4.2.8
   PRPP + Adenine -> PPi + AMP + H+  (cytosol)
   Genes: 930942_._11_._peg_._1299

35. Adenosine:phosphate alpha-D-ribosyltransferase, EC 2.4.2.1
   Phosphate + Adenosine <-> Adenine + Ribose 1-phosphate  (cytosol)
   Genes: 930942_._11_._peg_._81

36. urate-3-ribonucleoside:phosphate D-ribosyltransferase, EC 2.4.2.16
   Phosphate + Urate-3-ribonucleoside <-> Urate + Ribose 1-phosphate  (cytosol)
   Genes: 930942_._11_._peg_._82

37. 5-phosphoribosylamine:diphosphate phospho-alpha-D-ribosyltransferase (glutamate-amidating), EC 2.4.2.14
   H2O + L-Glutamine + PRPP -> PPi + L-Glutamate + H+ + 5-Phosphoribosylamine  (cytosol)
   Genes: 930942_._11_._peg_._681

38. 5-Phospho-D-ribosylamine:glycine ligase (ADP-forming), EC 6.3.4.13
   ATP + Glycine + 5-Phosphoribosylamine -> ADP + Phosphate + H+ + GAR  (cytosol)
   Genes: 930942_._11_._peg_._677

39. ATP:GDP phosphotransferase, EC 2.7.4.6
   ATP + GDP <-> ADP + GTP  (cytosol)
   Genes: 930942_._11_._peg_._1711

40. 1-(5-Phosphoribosyl)-5-amino-4-carboxyimidazole:L-aspartate ligase (ADP-forming), EC 6.3.2.6
   ATP + L-Aspartate + 5'-Phosphoribosyl-4-carboxy-5-aminoimidazole -> ADP + Phosphate + H+ + SAICAR  (cytosol)
   Genes: 930942_._11_._peg_._685 or 930942_._11_._peg_._680

41. ATP:IDP phosphotransferase, EC 2.7.4.6
   ATP + IDP <-> ADP + ITP  (cytosol)
   Genes: 930942_._11_._peg_._1711

42. ADPribose ribophosphohydrolase, EC 3.6.1.-, 3.6.1.13, 3.6.1.21
   H2O + ADPribose -> AMP + 2 H+ + ribose-5-phosphate  (cytosol)
   Genes: 930942_._11_._peg_._1380

43. ATP:deoxyadenosine 5'-phosphotransferase, EC 2.7.1.76
   ATP + Deoxyadenosine <-> ADP + H+ + dAMP  (cytosol)
   Genes: (930942_._11_._peg_._580 or 930942_._11_._peg_._694) and (930942_._11_._peg_._580 or 930942_._11_._peg_._694)

44. ATP:dAMP phosphotransferase, EC 2.7.4.11, 2.7.4.3
   ATP + H+ + dAMP <-> ADP + dADP  (cytosol)
   Genes: 930942_._11_._peg_._1032

45. ATP:dADP phosphotransferase, EC 2.7.4.6
   ATP + dADP <-> ADP + dATP  (cytosol)
   Genes: 930942_._11_._peg_._1711

46. 2'-Deoxyadenosine 5'-diphosphate:oxidized-thioredoxin 2'-oxidoreductase, EC 1.17.4.1
   ADP + trdrd -> H2O + dADP + trdox  (cytosol)
   Genes: 930942_._11_._peg_._365 and 930942_._11_._peg_._366 and 930942_._11_._peg_._367

47. ATP:GTP 3'-diphosphotransferase, EC 2.7.6.5
   ATP + GTP <-> AMP + 2 H+ + Guanosine 5'-triphosphate,3'-diphosphate  (cytosol)
   Genes: 930942_._11_._peg_._263 or 930942_._11_._peg_._715

48. ATP:adenosine 5'-phosphotransferase, EC 2.7.1.20, 2.7.1.74
   ATP + Adenosine <-> ADP + AMP + H+  (cytosol)
   Genes: 930942_._11_._peg_._411

49. 2'-Deoxyguanosine 5'-diphosphate:oxidized-thioredoxin 2'-oxidoreductase, EC 1.17.4.1
   GDP + trdrd -> H2O + dGDP + trdox  (cytosol)
   Genes: 930942_._11_._peg_._365 and 930942_._11_._peg_._366 and 930942_._11_._peg_._367

50. 5-Hydroxyisourate amidohydrolase, EC 3.5.2.17
   H2O + 5-Hydroxyisourate -> H+ + 5-Hydroxy-2-oxo-4-ureido-2,5-dihydro-1H-imidazole-5-carboxylate  (cytosol)
   Genes: 930942_._11_._peg_._159

51. rxn04457
   5-Hydroxy-2-oxo-4-ureido-2,5-dihydro-1H-imidazole-5-carboxylate -> CO2 + (R)-Allantoin  (cytosol)

52. Deoxyadenosine aminohydrolase, EC 3.5.4.4
   H2O + H+ + Deoxyadenosine -> NH3 + Deoxyinosine  (cytosol)
   Genes: 930942_._11_._peg_._489

53. Adenosine aminohydrolase, EC 3.5.4.4
   H2O + H+ + Adenosine <-> NH3 + Inosine  (cytosol)
   Genes: 930942_._11_._peg_._489

54. 2'-Deoxyadenosine 5'-triphosphate:oxydized-thioredoxin 2'-oxidoreductase, EC 1.17.4.2
   ATP + trdrd -> H2O + dATP + trdox  (cytosol)
   Genes: 930942_._11_._peg_._722